One subsystem of Bacillus subtilis 168 iYO844; starch-helper test configuration (mifne/co-cultivation-metabolic-atlas), a genome-scale metabolic model of Bacillus subtilis subsp. subtilis str. 168: 20 reactions and 19 genes.
The model file names no subsystems; reactions are grouped by the subsystem or pathway that their identifiers have in BiGG, VMH, KEGG or MetaCyc, so a group may be only a fragment of its pathway.

- L-Aspartate + Carbamoyl phosphate → N-Carbamoyl-L-aspartate + H+ + Phosphate in the cytosol. Aspartate carbamoyltransferase (EC 2.1.3.2), encoded by pyrB. Rhea 20015, 20014; KEGG R01397; MetaNetX MNXR96080.
- (S)-Dihydroorotate + H2O ⇌ N-Carbamoyl-L-aspartate + H+ in the cytosol. Dihydroorotase (EC 3.5.2.3), encoded by pyrC. Rhea 24296, 24298; KEGG R01993; MetaNetX MNXR97428.
- ATP + L-Glutamine + H2O + UTP → ADP + CTP + L-Glutamate + 2 H+ + Phosphate in the cytosol. CTP synthase (glutamine) (EC 6.3.4.2), encoded by pyrG. Rhea 26427, 26429; KEGG R00573; MetaNetX MNXR96945.
- (S)-Dihydroorotate + O2 ⇌ Hydrogen peroxide + Orotate in the cytosol. Dihydoorotic acid dehydrogenase  irreversible (EC 1.3.99.11), encoded by pyrK and pyrD. Rhea 15444, 15442; MetaNetX MNXR97426.
- Orotidine 5'-phosphate + Diphosphate ⇌ Orotate + 5-Phospho-alpha-D-ribose 1-diphosphate in the cytosol. Orotate phosphoribosyltransferase (EC 2.4.2.10), encoded by pyrE. Rhea 10381, 10383; KEGG R01870; MetaNetX MNXR102231.
- L-Glutamine + H2O + 5-Phospho-alpha-D-ribose 1-diphosphate → L-Glutamate + Diphosphate + 5-Phospho-beta-D-ribosylamine in the cytosol. Glutamine phosphoribosyldiphosphate amidotransferase (EC 2.4.2.14), encoded by purF. Rhea 14905, 14908; KEGG R01072; MetaNetX MNXR100287.
- ATP + Glycine + 5-Phospho-beta-D-ribosylamine → ADP + N1-(5-Phospho-D-ribosyl)glycinamide + H+ + Phosphate in the cytosol. Phosphoribosylglycinamide synthase (EC 6.3.4.13), encoded by purD. KEGG R04144; MetaNetX MNXR103139.
- 10-Formyltetrahydrofolate + N1-(5-Phospho-D-ribosyl)glycinamide → N2-Formyl-N1-(5-phospho-D-ribosyl)glycinamide + H+ + 5,6,7,8-Tetrahydrofolate in the cytosol. Phosphoribosylglycinamide formyltransferase (EC 2.1.2.2), encoded by purN. Rhea 15053, 15054; KEGG R04325; MetaNetX MNXR99623.
- 10-Formyltetrahydrofolate + 5-Amino-1-(5-Phospho-D-ribosyl)imidazole-4-carboxamide ⇌ 5-Formamido-1-(5-phospho-D-ribosyl)imidazole-4-carboxamide + 5,6,7,8-Tetrahydrofolate in the cytosol. Phosphoribosylaminoimidazolecarboxamide formyltransferase (EC 2.1.2.3), encoded by purH. Rhea 22192, 22193; KEGG R04560; MetaNetX MNXR95639.
- 5-Formamido-1-(5-phospho-D-ribosyl)imidazole-4-carboxamide → H2O + IMP in the cytosol. IMP cyclohydrolase (EC 2.1.2.3, 3.5.4.10), encoded by purH. Rhea 18446, 18445; KEGG R01127; MetaNetX MNXR100783.
- L-Aspartate + GTP + IMP → N6-(1,2-Dicarboxyethyl)-AMP + GDP + 2 H+ + Phosphate in the cytosol. Adenylosuccinate synthase (EC 6.3.4.4), encoded by purA. Rhea 15755, 15756; KEGG R01135; MetaNetX MNXR95495.
- N6-(1,2-Dicarboxyethyl)-AMP ⇌ AMP + Fumarate in the cytosol. Adenylsuccinate lyase (EC 4.3.2.2), encoded by purB. Rhea 16854, 16853; KEGG R01083; MetaNetX MNXR95493.
- (S)-2-[5-Amino-1-(5-phospho-D-ribosyl)imidazole-4-carboxamido]succinate ⇌ 5-Amino-1-(5-Phospho-D-ribosyl)imidazole-4-carboxamide + Fumarate in the cytosol. Adenylosuccinate lyase (EC 4.3.2.2), encoded by purB. Rhea 23920, 23923; KEGG R04559; MetaNetX MNXR108966.
- H2O + IMP + NAD+ → H+ + NADH + Xanthosine 5'-phosphate in the cytosol. IMP dehydrogenase (EC 1.1.1.205), encoded by guaB. Rhea 11711, 11710; KEGG R01130; MetaNetX MNXR100830.
- ATP + L-Glutamine + H2O + Xanthosine 5'-phosphate → AMP + L-Glutamate + GMP + 2 H+ + Diphosphate in the cytosol. GMP synthase (EC 6.3.5.2), encoded by guaA. Rhea 11680, 11682; KEGG R01231; MetaNetX MNXR100384.
- DATP + GMP ⇌ DADP + GDP in the cytosol. Guanylate kinase  GMPdATP (EC 2.7.4.8), encoded by gmk. MetaNetX MNXR100145.
- GMP + 2 H+ + NADPH → IMP + NADP+ + Ammonium in the cytosol. GMP reductase (EC 1.7.1.7), encoded by guaC. Rhea 17186, 17188; KEGG R01134; MetaNetX MNXR100382.
- ATP + Formate + N1-(5-Phospho-D-ribosyl)glycinamide → ADP + N2-Formyl-N1-(5-phospho-D-ribosyl)glycinamide + H+ + Phosphate in the cytosol. GAR transformylase-T (EC 2.1.2.-), encoded by purT. Rhea 24830, 24832; KEGG R06974; MetaNetX MNXR100042.
- 5-amino-1-(5-phospho-D-ribosyl)imidazole-4-carboxylate + L-Aspartate + ATP ⇌ (S)-2-[5-Amino-1-(5-phospho-D-ribosyl)imidazole-4-carboxamido]succinate + ADP + H+ + Phosphate in the cytosol. Phosphoribosylaminoimidazolesuccinocarboxamide synthase (EC 6.3.2.6), encoded by purC. Rhea 22631, 22628; KEGG R04591; MetaNetX MNXR108987.
- H+ + Orotidine 5'-phosphate → CO2 + UMP in the cytosol. Orotidine-5'-phosphate decarboxylase (EC 4.1.1.23), encoded by pyrF. Rhea 11597, 11599; KEGG R00965; MetaNetX MNXR102190.

Subsystem: Purine and Pyrimidine Biosynthesis